Peptidoglycan biosynthesis - Burkholderiales bacterium GJ-E10
KEGG pathway bbag00550
Organism: Burkholderiales bacterium GJ-E10 (Prokaryotes > Bacteria > Betaproteobacteria > unclassified Burkholderiales)
The steps and any description are KEGG's general ones. This genome's genes are matched to them by orthology.
Only part of this genome's gene assignments is listed here.
Class: Metabolism > Glycan biosynthesis and metabolism

[Reactions]
* UDP-N-acetyl-alpha-D-glucosamine => UDP-N-acetyl-3-(1-carboxyvinyl)-D-glucosamine. Phosphoenolpyruvate + UDP-N-acetyl-alpha-D-glucosamine <=> UDP-N-acetyl-3-(1-carboxyvinyl)-D-glucosamine + Orthophosphate (R00660, EC 2.5.1.7). Catalysed by UDP-N-acetylglucosamine 1-carboxyvinyltransferase: E1O_23390.
* UDP-N-acetyl-3-(1-carboxyvinyl)-D-glucosamine => UDP-N-acetylmuramate. UDP-N-acetylmuramate + NAD+ <=> UDP-N-acetyl-3-(1-carboxyvinyl)-D-glucosamine + NADH + H+ (R03191, EC 1.3.1.98). Catalysed by UDP-N-acetylmuramate dehydrogenase: E1O_14790.
* UDP-N-acetylmuramate => UDP-N-acetylmuramoyl-L-alanine. ATP + UDP-N-acetylmuramate + L-Alanine <=> ADP + Orthophosphate + UDP-N-acetylmuramoyl-L-alanine (R03193, EC 6.3.2.8). Catalysed by UDP-N-acetylmuramate--alanine ligase: E1O_23640.
* UDP-N-acetylmuramoyl-L-alanine => UDP-N-acetylmuramoyl-L-alanyl-D-glutamate. ATP + UDP-N-acetylmuramoyl-L-alanine + D-Glutamate <=> ADP + Orthophosphate + UDP-N-acetylmuramoyl-L-alanyl-D-glutamate (R02783, EC 6.3.2.9). Catalysed by UDP-N-acetylmuramoylalanine--D-glutamate ligase: E1O_23670.
* UDP-N-acetylmuramoyl-L-alanyl-gamma-D-glutamyl-L-lysine + D-Alanyl-D-alanine => UDPMurNAc(oyl-L-Ala-D-gamma-Glu-L-Lys-D-Ala-D-Ala). ATP + UDP-N-acetylmuramoyl-L-alanyl-gamma-D-glutamyl-L-lysine + D-Alanyl-D-alanine <=> ADP + Orthophosphate + UDPMurNAc(oyl-L-Ala-D-gamma-Glu-L-Lys-D-Ala-D-Ala) (R04573, EC 6.3.2.10). Catalysed by UDP-N-acetylmuramoyl-tripeptide--D-alanyl-D-alanine ligase: E1O_23690.
* UDPMurNAc(oyl-L-Ala-D-gamma-Glu-L-Lys-D-Ala-D-Ala) + di-trans,poly-cis-Undecaprenyl phosphate => MurAc(oyl-L-Ala-D-gamma-Glu-L-Lys-D-Ala-D-Ala)-diphospho-undecaprenol. UDPMurNAc(oyl-L-Ala-D-gamma-Glu-L-Lys-D-Ala-D-Ala) + di-trans,poly-cis-Undecaprenyl phosphate <=> UMP + MurAc(oyl-L-Ala-D-gamma-Glu-L-Lys-D-Ala-D-Ala)-diphospho-undecaprenol (R05629, EC 2.7.8.13). Catalysed by phospho-N-acetylmuramoyl-pentapeptide-transferase: E1O_23680.
* MurAc(oyl-L-Ala-D-gamma-Glu-L-Lys-D-Ala-D-Ala)-diphospho-undecaprenol => Undecaprenyl-diphospho-N-acetylmuramoyl-(N-acetylglucosamine)-L-alanyl-gamma-D-glutamyl-L-lysyl-D-alanyl-D-alanine. MurAc(oyl-L-Ala-D-gamma-Glu-L-Lys-D-Ala-D-Ala)-diphospho-undecaprenol + UDP-N-acetyl-alpha-D-glucosamine <=> Undecaprenyl-diphospho-N-acetylmuramoyl-(N-acetylglucosamine)-L-alanyl-gamma-D-glutamyl-L-lysyl-D-alanyl-D-alanine + UDP (R05662, EC 2.4.1.227). Catalysed by UDP-N-acetylglucosamine--N-acetylmuramyl-(pentapeptide) pyrophosphoryl-undecaprenol N-acetylglucosamine transferase: E1O_23650.
* UDP-N-acetylmuramoyl-L-alanyl-gamma-D-glutamyl-meso-2,6-diaminopimelate + D-Alanyl-D-alanine => UDP-N-acetylmuramoyl-L-alanyl-D-glutamyl-6-carboxy-L-lysyl-D-alanyl-D-alanine. ATP + UDP-N-acetylmuramoyl-L-alanyl-gamma-D-glutamyl-meso-2,6-diaminopimelate + D-Alanyl-D-alanine <=> ADP + Orthophosphate + UDP-N-acetylmuramoyl-L-alanyl-D-glutamyl-6-carboxy-L-lysyl-D-alanyl-D-alanine (R04617, EC 6.3.2.10). Catalysed by UDP-N-acetylmuramoyl-tripeptide--D-alanyl-D-alanine ligase: E1O_23690.
* UDP-N-acetylmuramoyl-L-alanyl-D-glutamyl-6-carboxy-L-lysyl-D-alanyl-D-alanine + di-trans,poly-cis-Undecaprenyl phosphate => Undecaprenyl-diphospho-N-acetylmuramoyl-L-alanyl-D-glutamyl-meso-2,6-diaminopimeloyl-D-alanyl-D-alanine. UDP-N-acetylmuramoyl-L-alanyl-D-glutamyl-6-carboxy-L-lysyl-D-alanyl-D-alanine + di-trans,poly-cis-Undecaprenyl phosphate <=> UMP + Undecaprenyl-diphospho-N-acetylmuramoyl-L-alanyl-D-glutamyl-meso-2,6-diaminopimeloyl-D-alanyl-D-alanine (R05630, EC 2.7.8.13). Catalysed by phospho-N-acetylmuramoyl-pentapeptide-transferase: E1O_23680.
* Undecaprenyl-diphospho-N-acetylmuramoyl-L-alanyl-D-glutamyl-meso-2,6-diaminopimeloyl-D-alanyl-D-alanine => Undecaprenyl-diphospho-N-acetylmuramoyl-(N-acetylglucosamine)-L-alanyl-D-glutamyl-meso-2,6-diaminopimeloyl-D-alanyl-D-alanine. Undecaprenyl-diphospho-N-acetylmuramoyl-L-alanyl-D-glutamyl-meso-2,6-diaminopimeloyl-D-alanyl-D-alanine + UDP-N-acetyl-alpha-D-glucosamine <=> Undecaprenyl-diphospho-N-acetylmuramoyl-(N-acetylglucosamine)-L-alanyl-D-glutamyl-meso-2,6-diaminopimeloyl-D-alanyl-D-alanine + UDP (R05032, EC 2.4.1.227). Catalysed by UDP-N-acetylglucosamine--N-acetylmuramyl-(pentapeptide) pyrophosphoryl-undecaprenol N-acetylglucosamine transferase: E1O_23650.
* UDP-N-acetyl-3-(1-carboxyvinyl)-D-glucosamine => UDP-N-acetylmuramate. UDP-N-acetylmuramate + NADP+ <=> UDP-N-acetyl-3-(1-carboxyvinyl)-D-glucosamine + NADPH + H+ (R03192, EC 1.3.1.98). Catalysed by UDP-N-acetylmuramate dehydrogenase: E1O_14790.
* D-Alanine <=> D-Alanyl-D-alanine. ATP + 2 D-Alanine <=> ADP + Orthophosphate + D-Alanyl-D-alanine (R01150, EC 6.3.2.4). Catalysed by D-alanine-D-alanine ligase: E1O_23630.
* trans,trans-Farnesyl diphosphate => di-trans,poly-cis-Undecaprenyl diphosphate. trans,trans-Farnesyl diphosphate + 8 Isopentenyl diphosphate <=> di-trans,poly-cis-Undecaprenyl diphosphate + 8 Diphosphate (R06447, EC 2.5.1.31). Catalysed by undecaprenyl diphosphate synthase: E1O_15500.
* di-trans,poly-cis-Undecaprenyl diphosphate => di-trans,poly-cis-Undecaprenyl phosphate. di-trans,poly-cis-Undecaprenyl diphosphate + H2O <=> di-trans,poly-cis-Undecaprenyl phosphate + Orthophosphate (R05627, EC 3.6.1.27). Catalysed by undecaprenyl-diphosphatase: E1O_15300.

[Other genes on the map]
* E1O_23710: FtsI cell division protein [K03587; EC 3.4.16.4]
* E1O_23660: cell division protein FtsW [K03588; EC 2.4.99.28]
* E1O_30290: penicillin-binding protein, 1A family [K05366; EC 2.4.99.28, 3.4.16.4]
* E1O_29690: penicillin-binding protein 2 [K05515; EC 3.4.16.4]
* E1O_29680: peptidoglycan glycosyltransferase [K05837; EC 2.4.99.28]
